bsubtilis (hollowjellyfish0405/GEM-Analysis-gapseq-AlphaGEM-Zebrafish): L-ornithine biosynthesis II
Organism: an organism or community that the file does not name
5 reactions and 4 genes.

reaction | equation | compartment | EC | gene rule | PMID
rxn00467_c0: L-Ornithine:2-oxo-acid aminotransferase | 2-Oxoglutarate + Ornithine ⇌ L-Glutamate + L-Glutamate5-semialdehyde | cytosol | 2.6.1.13 | sp_P38021_P38021 | -
rxn00179_c0: ATP:L-glutamate 5-phosphotransferase | ATP + L-Glutamate ⇌ ADP + L-Glutamyl 5-phosphate | cytosol | 2.7.2.11 | sp_O07509_O07509 or sp_P39820_P39820 | -
rxn02373_c0: L-glutamate-5-semialdehyde:NADP+ 5-oxidoreductase (phosphorylating) | H+ + NADPH + L-Glutamyl 5-phosphate → Phosphate + NADP + L-Glutamate5-semialdehyde | cytosol | 1.2.1.41 | sp_P39821_P39821 | -
rxn00468_c0: L-ornithine:2-oxoglutarate aminotransferase | 2-Oxoglutarate + Ornithine → H2O + H+ + L-Glutamate + 3,4-Dihydro-2H-Pyrrole-2-carboxylate | cytosol | 2.6.1.13 | sp_P38021_P38021 | -
rxn02990_c0: (S)-4-Amino-5-oxopentanoate:NADP+ 5-oxidoreductase | NADPH + L-Glutamyl 1-phosphate → Phosphate + NADP + L-Glutamate1-semialdehyde | cytosol | 1.2.1.41 | sp_P39821_P39821 | -